Sulfur metabolism in Fusobacterium varium
Subsystem of 856.21 (emmamglass/PATHGENN), a genome-scale metabolic model of Fusobacterium varium. It holds 5 reactions and 6 genes.
The model file names no subsystems; reactions are grouped by the subsystem or pathway that their identifiers have in BiGG, VMH, KEGG or MetaCyc, so a group may be only a fragment of its pathway.
The model names genes by KEGG entries, such as lao:AOX59_16365. These are probably homologs, not this organism's own genes.

- Alkanesulfonate + O2 + FMNH2 <=> RCHO + H2O + FMN + Sulfite in the cytosol. alkanesulfonate, reduced-FMN:oxygen oxidoreductase (EC 1.14.14.5), encoded by lao:AOX59_16365 or slx:SLAV_10300 or pam:PANA_1376.
- 3-phosphoadenylylsulfate + trdrd <=> Adenosine 3-5-bisphosphate + H+ + Sulfite + trdox in the cytosol. Phosphoadenylyl-Sulfate Reductase (Thioredoxin) (EC 1.8.4.8), encoded by ask:EI285_09620.
- 6 H+ + Sulfite + 6 Reducedferredoxin <=> 3 H2O + H2S + 6 Oxidizedferredoxin in the cytosol. Sulfite Reductase (Ferredoxin) (EC 1.8.7.1), encoded by fva:FV113G1_01810.
- H2O + 3-phosphoadenylylsulfate => Phosphate + APS in the cytosol. 3'-Phospho-5'-Adenylyl Sulfate 3'-Phosphohydrolase (EC 3.1.3.7), encoded by fva:FV113G1_14180.
- H2O + Homocysteine => NH3 + H+ + 2-Oxobutyrate + H2S in the cytosol. L-Homocysteine Hydrogen-Sulfide-Lyase (Deaminating; 2-Oxobutanoate-Forming) (EC 4.4.1.2), no gene assigned.

Genes: lao:AOX59_16365, slx:SLAV_10300, pam:PANA_1376, fva:FV113G1_14180, ask:EI285_09620, fva:FV113G1_01810